Lysine biosynthesis in an organism or community that the file does not name
Subsystem of Model Exported from COBRA Toolbox (emilpaulitz/PCM), a genome-scale metabolic model of an organism or community that the file does not name. It holds 8 reactions and 8 genes.

reaction | equation | compartment | EC | gene rule | PMID
ATP:L-aspartate 4-phosphotransferase | Adenosine 5-triphosphate + Aspartate → Adenosine 5-diphosphate + Aspartyl-4-phosphate | chloroplast | 2.7.2.4 | ATBay_0_1G38120 or ATBay_0_3G11100 or ATBay_0_4G26840 or ATBay_0_5G21080 | -
L-Aspartate-4-semialdehyde:NADP+ oxidoreductase (phosphorylating) | Nicotinamide adenine dinucleotide phosphate + Orthophosphate + Aspartate 4-semialdehyde ⇌ Nicotinamide adenine dinucleotide phosphate - reduced + H+, proton + Aspartyl-4-phosphate | chloroplast | 1.2.1.11 | - | -
L-Homoserine:NAD+ oxidoreductase | Nicotinamide adenine dinucleotide + Homoserine ⇌ Nicotinamide adenine dinucleotide - reduced + H+, proton + Aspartate 4-semialdehyde | chloroplast | 1.1.1.3 | ATBay_0_1G38120 or ATBay_0_4G26840 | -
L-homoserine:NADP+ oxidoreductase | Nicotinamide adenine dinucleotide phosphate + Homoserine ⇌ Nicotinamide adenine dinucleotide phosphate - reduced + H+, proton + Aspartate 4-semialdehyde | chloroplast | 1.1.1.3 | ATBay_0_1G38120 or ATBay_0_4G26840 | -
2,3,4,5-tetrahydrodipicolinate:NAD+ 4-oxidoreductase | H2O, water + Nicotinamide adenine dinucleotide + 2,3,4,5-Tetrahydrodipicolinate ⇌ Nicotinamide adenine dinucleotide - reduced + H+, proton + (2S,4S)-4-Hydroxy-2,3,4,5-tetrahydrodipicolinate | chloroplast | 1.17.1.8 | ATBay_0_2G43370 or ATBay_0_3G55350 | -
2,3,4,5-tetrahydrodipicolinate:NADP+ 4-oxidoreductase | H2O, water + Nicotinamide adenine dinucleotide phosphate + 2,3,4,5-Tetrahydrodipicolinate ⇌ Nicotinamide adenine dinucleotide phosphate - reduced + H+, proton + (2S,4S)-4-Hydroxy-2,3,4,5-tetrahydrodipicolinate | chloroplast | 1.17.1.8 | ATBay_0_2G43370 or ATBay_0_3G55350 | -
LL-2,6-diaminoheptanedioate:2-oxoglutarate aminotransferase | alpha-Ketoglutarate, 2-Oxoglutarate + Diaminopimelate ⇌ H2O, water + Glutamate + H+, proton + 2,3,4,5-Tetrahydrodipicolinate | chloroplast | 2.6.1.83 | ATBay_0_4G40700 | -
LL-2,6-Diaminoheptanedioate 2-epimerase | Diaminopimelate ⇌ meso-Diaminopimelate | chloroplast | 5.1.1.7 | ATBay_0_3G49460 | -

Genes: ATBay_0_1G38120, ATBay_0_3G11100, ATBay_0_4G26840, ATBay_0_5G21080, ATBay_0_3G49460, ATBay_0_2G43370, ATBay_0_3G55350, ATBay_0_4G40700